A KEGG organism pathway
Organism: Legionella israelensis (Prokaryotes > Bacteria > other Gammaproteobacteria > Legionella) (part 4 of 6)
Derived from the reference map by orthology, which does not show that the pathway is active here.

## Reaction sequence 48
Step 4: O-Phospho-4-hydroxy-L-threonine <=> 2-Amino-3-oxo-4-phosphonooxybutyrate. O-Phospho-4-hydroxy-L-threonine + NAD+ <=> 2-Amino-3-oxo-4-phosphonooxybutyrate + NADH + H+ (R05681, EC 1.1.1.262). Catalysed by 4-hydroxythreonine-4-phosphate dehydrogenase: pdxA (E4T55_08485).
Step 5: 2-Amino-3-oxo-4-phosphonooxybutyrate <=> 3-Amino-2-oxopropyl phosphate. 2-Amino-3-oxo-4-phosphonooxybutyrate <=> 3-Amino-2-oxopropyl phosphate + CO2 (R07406, EC 1.1.1.262). Catalysed by 4-hydroxythreonine-4-phosphate dehydrogenase: pdxA.
Step 6: 3-Amino-2-oxopropyl phosphate <=> Pyridoxine phosphate. 3-Amino-2-oxopropyl phosphate + 1-Deoxy-D-xylulose 5-phosphate <=> Pyridoxine phosphate + Orthophosphate + 2 H2O (R05838, EC 2.6.99.2). Catalysed by pyridoxine 5-phosphate synthase: pdxJ (E4T55_14335).
Step 7: Pyridoxine phosphate <=> Pyridoxal phosphate. Pyridoxine phosphate + Oxygen <=> Hydrogen peroxide + Pyridoxal phosphate (R00278, EC 1.4.3.5). Catalysed by pyridoxamine 5'-phosphate oxidase: pdxH (E4T55_09825), E4T55_10610.

## Reaction sequence 49
Step 1: L-Tyrosine <=> 3-(4-Hydroxyphenyl)pyruvate. L-Tyrosine + 2-Oxoglutarate <=> 3-(4-Hydroxyphenyl)pyruvate + L-Glutamate (R00734, EC 2.6.1.1, 2.6.1.9). Catalysed by aspartate aminotransferase: E4T55_07090; histidinol-phosphate aminotransferase: hisC, E4T55_12665.
Step 2: 3-(4-Hydroxyphenyl)pyruvate <=> Homogentisate. 3-(4-Hydroxyphenyl)pyruvate + Oxygen <=> Homogentisate + CO2 (R02521, EC 1.13.11.27). Catalysed by 4-hydroxyphenylpyruvate dioxygenase: hppD (E4T55_09260).
Step 3: Homogentisate <=> 4-Maleylacetoacetate. Homogentisate + Oxygen <=> 4-Maleylacetoacetate (R02519, EC 1.13.11.5). Catalysed by homogentisate 1,2-dioxygenase: E4T55_01595.
Step 4: 4-Maleylacetoacetate <=> 4-Fumarylacetoacetate (R03181, EC 5.2.1.2). Catalysed by maleylacetoacetate isomerase: maiA (E4T55_09270).
Step 5: 4-Fumarylacetoacetate <=> Acetoacetate + Fumarate. Acetoacetate + Fumarate <=> 4-Fumarylacetoacetate + H2O (R01364, EC 3.7.1.2). Catalysed by fumarylacetoacetate (FAA) hydrolase: E4T55_09265.

## Reaction sequence 50 (genes listed for only part of it)
Step 1: L-Valine <=> 3-Methyl-2-oxobutanoic acid. L-Valine + 2-Oxoglutarate <=> 3-Methyl-2-oxobutanoic acid + L-Glutamate (R01214, EC 2.6.1.42). Catalysed by branched-chain amino acid aminotransferase: E4T55_11595.
Step 2: 3-Methyl-2-oxobutanoic acid <=> 2-Dehydropantoate. 5,10-Methylenetetrahydrofolate + 3-Methyl-2-oxobutanoic acid + H2O <=> Tetrahydrofolate + 2-Dehydropantoate (R01226, EC 2.1.2.11). Catalysed by 3-methyl-2-oxobutanoate hydroxymethyltransferase: panB (E4T55_09745).
Step 3: 2-Dehydropantoate <=> (R)-Pantoate. Reaction R02472. No gene is listed for this step.
Step 4: New starting compound: L-Aspartate <=> beta-Alanine. L-Aspartate <=> beta-Alanine + CO2 (R00489, EC 4.1.1.11). Catalysed by aspartate 1-decarboxylase: E4T55_01105.
Step 5: (R)-Pantoate + beta-Alanine <=> Pantothenate. ATP + (R)-Pantoate + beta-Alanine <=> AMP + Diphosphate + Pantothenate (R02473, EC 6.3.2.1). Catalysed by pantoate--beta-alanine ligase: panC (E4T55_09740).

## Reaction sequence 51 (genes listed for only part of it)
Step 1: Acetyl-CoA <=> Acetoacetyl-CoA. Reaction R00238 (E4T55_01680, E4T55_02555, E4T55_04410, E4T55_00010), as in step 28 of reaction sequence 2.
Step 2: Acetoacetyl-CoA + Acetyl-CoA <=> (S)-3-Hydroxy-3-methylglutaryl-CoA. Reaction R01978. No gene is listed for this step.
Step 3: (S)-3-Hydroxy-3-methylglutaryl-CoA <=> (R)-Mevalonate. Reaction R02082. No gene is listed for this step.
Step 4: (R)-Mevalonate <=> (R)-5-Phosphomevalonate. ATP + (R)-Mevalonate <=> ADP + (R)-5-Phosphomevalonate (R02245, EC 2.7.1.36). Catalysed by mevalonate kinase: E4T55_03290.
Step 5: (R)-5-Phosphomevalonate <=> (R)-5-Diphosphomevalonate. Reaction R03245. No gene is listed for this step.
Step 6: (R)-5-Diphosphomevalonate <=> Isopentenyl diphosphate. ATP + (R)-5-Diphosphomevalonate <=> ADP + Orthophosphate + Isopentenyl diphosphate + CO2 (R01121, EC 4.1.1.33). Catalysed by diphosphomevalonate decarboxylase: E4T55_03295.
Step 7: Isopentenyl diphosphate <=> Dimethylallyl diphosphate (R01123, EC 5.3.3.2). Catalysed by isopentenyl-diphosphate Delta-isomerase: E4T55_03360.

## Reaction sequence 52 (genes listed for only part of it)
Step 1: Acetyl-CoA <=> Acetoacetyl-CoA. Reaction R00238 (E4T55_01680, E4T55_02555, E4T55_04410, E4T55_00010), as in step 28 of reaction sequence 2.
Step 2: Acetoacetyl-CoA + Acetyl-CoA <=> (S)-3-Hydroxy-3-methylglutaryl-CoA. Reaction R01978. No gene is listed for this step.
Step 3: (S)-3-Hydroxy-3-methylglutaryl-CoA <=> Acetoacetate + Acetyl-CoA. Reaction R01360 (E4T55_02580), as in step 8 of reaction sequence 9.
Step 4: Acetoacetate <=> (R)-3-Hydroxybutanoate. (R)-3-Hydroxybutanoate + NAD+ <=> Acetoacetate + NADH + H+ (R01361, EC 1.1.1.30). Catalysed by 3-hydroxybutyrate dehydrogenase: E4T55_03035.
Step 5: From the product of step 3: Acetoacetate <=> Acetone. Acetoacetate <=> Acetone + CO2 (R01366, EC 4.1.1.4). Catalysed by acetoacetate decarboxylase: E4T55_09670.

## Reaction sequence 53 (genes listed for only part of it)
Step 1: AMP <=> IMP. Reaction R00181. No gene is listed for this step.
Step 2: IMP <=> Inosine. IMP + H2O <=> Inosine + Orthophosphate (R01126, EC 3.1.3.5). Catalysed by 5'/3'-nucleotidase: surE (E4T55_01630).
Step 3: From the substrate of step 1: AMP <=> Adenosine. AMP + H2O <=> Adenosine + Orthophosphate (R00183, EC 3.1.3.5). Catalysed by 5'/3'-nucleotidase: surE.
Step 4: Adenosine <=> Inosine. Adenosine + H2O <=> Inosine + Ammonia (R01560, EC 3.5.4.4). Catalysed by adenosine deaminase: E4T55_09655, E4T55_12460; purine-nucleoside/S-methyl-5'-thioadenosine phosphorylase / adenosine deaminase: pgeF (E4T55_14770).
Step 5: Inosine <=> Hypoxanthine. Inosine + Orthophosphate <=> Hypoxanthine + alpha-D-Ribose 1-phosphate (R01863, EC 2.4.2.1). Catalysed by purine-nucleoside phosphorylase: E4T55_00625; purine-nucleoside/S-methyl-5'-thioadenosine phosphorylase / adenosine deaminase: pgeF.
Step 6: Hypoxanthine <=> Xanthine. Reaction R01768 or R01769. No gene is listed for this step.
Step 7: Xanthine <=> Urate. Reaction R02103 or R02107. No gene is listed for this step.

## Reaction sequence 54
Step 1: Chorismate <=> Prephenate (R01715, EC 5.4.99.5). Catalysed by chorismate mutase: E4T55_04620.
Step 2: Prephenate <=> Phenylpyruvate. Prephenate <=> Phenylpyruvate + H2O + CO2 (R01373, EC 4.2.1.51). Catalysed by prephenate dehydratase: E4T55_04615.
Step 3: Phenylpyruvate <=> L-Phenylalanine. L-Phenylalanine + 2-Oxoglutarate <=> Phenylpyruvate + L-Glutamate (R00694, EC 2.6.1.1, 2.6.1.9). Catalysed by aspartate aminotransferase: E4T55_07090; histidinol-phosphate aminotransferase: hisC, E4T55_12665.

## Reaction sequence 55 (genes listed for only part of it)
Step 1: Tetrahydrofolate <=> 5,10-Methylenetetrahydrofolate. 5,10-Methylenetetrahydrofolate + Glycine + H2O <=> Tetrahydrofolate + L-Serine (R00945, EC 2.1.2.1). Catalysed by glycine hydroxymethyltransferase: E4T55_03995.
Step 2: 5,10-Methylenetetrahydrofolate <=> 5,10-Methenyltetrahydrofolate. 5,10-Methylenetetrahydrofolate + NADP+ <=> 5,10-Methenyltetrahydrofolate + NADPH (R01220, EC 1.5.1.5). Catalysed by methylenetetrahydrofolate dehydrogenase (NADP+) / methenyltetrahydrofolate cyclohydrolase: folD (E4T55_01535).
Step 3: 5,10-Methenyltetrahydrofolate <=> 10-Formyltetrahydrofolate. 5,10-Methenyltetrahydrofolate + H2O <=> 10-Formyltetrahydrofolate + H+ (R01655, EC 3.5.4.9). Catalysed by methylenetetrahydrofolate dehydrogenase (NADP+) / methenyltetrahydrofolate cyclohydrolase: folD.
Step 4: 10-Formyltetrahydrofolate <=> Tetrahydrofolate. Reaction R00943. No gene is listed for this step.

## Reaction sequence 56 (genes listed for only part of it)
Step 1: Pyruvate <=> (R)-2-Methylmalate. Reaction R07399. No gene is listed for this step.
Step 2: (R)-2-Methylmalate <=> 2-Methylmaleate. (R)-2-Methylmalate <=> 2-Methylmaleate + H2O (R03896, EC 4.2.1.35). Catalysed by 3-isopropylmalate/(R)-2-methylmalate dehydratase large subunit: leuC; 3-isopropylmalate/(R)-2-methylmalate dehydratase small subunit: leuD.
Step 3: 2-Methylmaleate <=> D-erythro-3-Methylmalate. 2-Methylmaleate + H2O <=> D-erythro-3-Methylmalate (R03898, EC 4.2.1.35). Catalysed by 3-isopropylmalate/(R)-2-methylmalate dehydratase large subunit: leuC; 3-isopropylmalate/(R)-2-methylmalate dehydratase small subunit: leuD.
Step 4: D-erythro-3-Methylmalate <=> 2-Oxobutanoate. 2-Oxobutanoate + CO2 + NADH + H+ <=> D-erythro-3-Methylmalate + NAD+ (R00994, EC 1.1.1.85). Catalysed by 3-isopropylmalate dehydrogenase: leuB.

## Reaction sequence 57 (genes listed for only part of it)
Step 1: L-Arginine <=> N2-Succinyl-L-arginine. Succinyl-CoA + L-Arginine <=> CoA + N2-Succinyl-L-arginine (R00832, EC 2.3.1.109). Catalysed by arginine N-succinyltransferase: astA (E4T55_00875).
Step 2: N2-Succinyl-L-arginine <=> N2-Succinyl-L-ornithine. N2-Succinyl-L-arginine + 2 H2O <=> N2-Succinyl-L-ornithine + CO2 + 2 Ammonia (R04189, EC 3.5.3.23). Catalysed by succinylarginine dihydrolase: astB (E4T55_00885).
Step 3: N2-Succinyl-L-ornithine <=> N-Succinyl-L-glutamate 5-semialdehyde. Reaction R04217. No gene is listed for this step.
Step 4: N-Succinyl-L-glutamate 5-semialdehyde <=> N-Succinyl-L-glutamate. N-Succinyl-L-glutamate 5-semialdehyde + NAD+ + H2O <=> N-Succinyl-L-glutamate + NADH + H+ (R05049, EC 1.2.1.71). Catalysed by succinylglutamic semialdehyde dehydrogenase: astD (E4T55_00880).
Step 5: N-Succinyl-L-glutamate <=> L-Glutamate. Reaction R00411. No gene is listed for this step.

## Reaction sequence 58 (genes listed for only part of it)
Step 1: 1,6-Anhydro-N-acetyl-beta-muramate <=> N-Acetylmuramic acid 6-phosphate. ATP + 1,6-Anhydro-N-acetyl-beta-muramate + H2O <=> ADP + N-Acetylmuramic acid 6-phosphate (R12755, EC 2.7.1.170). Catalysed by anhydro-N-acetylmuramic acid kinase: E4T55_00280.
Step 2: N-Acetylmuramic acid 6-phosphate <=> N-Acetylmuramate. Reaction R11785. No gene is listed for this step.
Step 3: N-Acetylmuramate <=> N-Acetylmuramic acid alpha-1-phosphate. N-Acetylmuramate + ATP <=> N-Acetylmuramic acid alpha-1-phosphate + ADP (R11024, EC 2.7.1.221). Catalysed by N-acetylmuramate 1-kinase: E4T55_08470.
Step 4: N-Acetylmuramic acid alpha-1-phosphate <=> UDP-N-acetylmuramate. N-Acetylmuramic acid alpha-1-phosphate + UTP <=> UDP-N-acetylmuramate + Diphosphate (R11025, EC 2.7.7.99). Catalysed by N-acetyl-alpha-D-muramate 1-phosphate uridylyltransferase: E4T55_08465.

## Reaction sequence 59 (genes listed for only part of it)
Step 1: L-Methionine <=> S-Adenosyl-L-methionine. Orthophosphate + Diphosphate + S-Adenosyl-L-methionine <=> ATP + L-Methionine + H2O (R00177, EC 2.5.1.6). Catalysed by S-adenosylmethionine synthetase: metK (E4T55_03135).
Step 2: S-Adenosyl-L-methionine <=> S-Adenosyl-L-homocysteine. Reaction R04858. No gene is listed for this step.
Step 3: S-Adenosyl-L-homocysteine <=> L-Homocysteine. S-Adenosyl-L-homocysteine + H2O <=> Adenosine + L-Homocysteine (R00192, EC 3.13.2.1). Catalysed by adenosylhomocysteinase: E4T55_03130.
Step 4: L-Serine + L-Homocysteine <=> L-Cystathionine. Reaction R01290. No gene is listed for this step.

## Reaction sequence 60 (genes listed for only part of it)
Step 1: GMP <=> Guanosine. GMP + H2O <=> Guanosine + Orthophosphate (R01227, EC 3.1.3.5). Catalysed by 5'/3'-nucleotidase: surE.
Step 2: Guanosine <=> Guanine. Guanosine + Orthophosphate <=> Guanine + alpha-D-Ribose 1-phosphate (R02147, EC 2.4.2.1). Catalysed by purine-nucleoside phosphorylase: E4T55_00625; purine-nucleoside/S-methyl-5'-thioadenosine phosphorylase / adenosine deaminase: pgeF.
Step 3: Guanine <=> Xanthine. Reaction R01676. No gene is listed for this step.
Step 4: Xanthine <=> Urate. Reaction R02103 or R02107. No gene is listed for this step.

## Reaction sequence 61 (genes listed for only part of it)
Step 1: UDP-N-acetyl-alpha-D-glucosamine <=> UDP-N-acetyl-2-amino-2-deoxy-D-glucuronate. UDP-N-acetyl-alpha-D-glucosamine + 2 NAD+ + H2O <=> UDP-N-acetyl-2-amino-2-deoxy-D-glucuronate + 2 NADH + 2 H+ (R00421, EC 1.1.1.136). Catalysed by UDP-N-acetyl-D-glucosamine/UDP-N-acetyl-D-galactosamine dehydrogenase: E4T55_13145.
Step 2: UDP-N-acetyl-2-amino-2-deoxy-D-glucuronate <=> UDP-N-acetyl-D-galactosaminuronic acid. Reaction R08706. No gene is listed for this step.
Step 3: From the substrate of step 1: UDP-N-acetyl-alpha-D-glucosamine <=> UDP-N-acetyl-D-galactosamine. Reaction R00418. No gene is listed for this step.
Step 4: UDP-N-acetyl-D-galactosamine <=> UDP-N-acetyl-D-galactosaminuronic acid. UDP-N-acetyl-D-galactosamine + 2 NAD+ + H2O <=> UDP-N-acetyl-D-galactosaminuronic acid + 2 NADH + 2 H+ (R06894, EC 1.1.1.-). Catalysed by UDP-N-acetyl-D-glucosamine/UDP-N-acetyl-D-galactosamine dehydrogenase: E4T55_13145.

## Reaction sequence 62 (genes listed for only part of it)
Step 1: UDP-N-acetyl-alpha-D-glucosamine <=> UDP-2-acetamido-4-dehydro-2,6-dideoxyglucose. Reaction R10266. No gene is listed for this step.
Step 2: UDP-2-acetamido-4-dehydro-2,6-dideoxyglucose <=> UDP-2-acetamido-2,6-dideoxy-alpha-D-glucose. UDP-2-acetamido-4-dehydro-2,6-dideoxyglucose + NADPH + H+ <=> UDP-2-acetamido-2,6-dideoxy-alpha-D-glucose + NADP+ (R12556, EC 1.1.1.426). Catalysed by UDP-N-acetyl-alpha-D-quinovosamine dehydrogenase: E4T55_12955. Alternatively: UDP-2-acetamido-4-dehydro-2,6-dideoxyglucose + NADH + H+ <=> UDP-2-acetamido-2,6-dideoxy-alpha-D-glucose + NAD+ (R12760, EC 1.1.1.426). Catalysed by UDP-N-acetyl-alpha-D-quinovosamine dehydrogenase: E4T55_12955.

## Further reactions
- 3-Oxopropanoate <=> 3-Hydroxypropanoate. 3-Hydroxypropanoate + NADP+ <=> 3-Oxopropanoate + NADPH + H+ (R09289, EC 1.1.1.-). Catalysed by 3-hydroxy acid dehydrogenase / malonic semialdehyde reductase: E4T55_08220.
- 3-Hydroxypropionyl-CoA <=> Propenoyl-CoA. 3-Hydroxypropionyl-CoA <=> Propenoyl-CoA + H2O (R03045, EC 4.2.1.17). Catalysed by 3-hydroxyacyl-CoA dehydrogenase / enoyl-CoA hydratase / 3-hydroxybutyryl-CoA epimerase: E4T55_01675.
- 4-Hydroxy-2-oxopentanoate <=> Pyruvate + Acetaldehyde. Acetaldehyde + Pyruvate <=> 4-Hydroxy-2-oxopentanoate (R00750, EC 4.1.3.39). Catalysed by 4-hydroxy 2-oxovalerate aldolase: E4T55_04560.
- 3-Oxo-OPC8-CoA <=> OPC6-CoA. OPC6-CoA + Acetyl-CoA <=> CoA + 3-Oxo-OPC8-CoA (R07891, EC 2.3.1.16). Catalysed by acetyl-CoA acyltransferase: E4T55_00010.
- 3-Oxo-OPC6-CoA <=> OPC4-CoA. OPC4-CoA + Acetyl-CoA <=> CoA + 3-Oxo-OPC6-CoA (R07895, EC 2.3.1.16). Catalysed by acetyl-CoA acyltransferase: E4T55_00010.
- 3-Oxo-OPC4-CoA <=> (+)-7-Isojasmonic acid CoA. (+)-7-Isojasmonic acid CoA + Acetyl-CoA <=> CoA + 3-Oxo-OPC4-CoA (R07899, EC 2.3.1.16). Catalysed by acetyl-CoA acyltransferase: E4T55_00010.
- Acetoacetyl-CoA <=> (R)-3-Hydroxybutanoyl-CoA. (R)-3-Hydroxybutanoyl-CoA + NADP+ <=> Acetoacetyl-CoA + NADPH + H+ (R01977, EC 1.1.1.36). Catalysed by acetoacetyl-CoA reductase: phbB (E4T55_12380), phbB (E4T55_12385).
- D-Erythrose 4-phosphate + Glycerone phosphate <=> Sedoheptulose 1,7-bisphosphate. Sedoheptulose 1,7-bisphosphate <=> Glycerone phosphate + D-Erythrose 4-phosphate (R01829, EC 4.1.2.13). Catalysed by fructose-bisphosphate aldolase, class I: E4T55_05495.
- 5'-Methylthioadenosine <=> S-Methyl-5-thio-D-ribose 1-phosphate. 5'-Methylthioadenosine + Orthophosphate <=> Adenine + S-Methyl-5-thio-D-ribose 1-phosphate (R01402, EC 2.4.2.28). Catalysed by purine-nucleoside/S-methyl-5'-thioadenosine phosphorylase / adenosine deaminase: pgeF.
- Uroporphyrinogen III <=> Precorrin 2. 2 S-Adenosyl-L-methionine + Uroporphyrinogen III <=> 2 S-Adenosyl-L-homocysteine + Precorrin 2 (R03194, EC 2.1.1.107). Catalysed by uroporphyrin-III C-methyltransferase: E4T55_09510.
- trans-Anhydromevalonate 5-phosphate <=> Isopentenyl phosphate. trans-Anhydromevalonate 5-phosphate <=> Isopentenyl phosphate + CO2 (R12895, EC 4.1.1.126). Catalysed by flavin prenyltransferase: E4T55_06010.
- Pyruvate <=> (S)-2-Acetolactate. (S)-2-Acetolactate + CO2 <=> 2 Pyruvate (R00226, EC 2.2.1.6). Catalysed by acetolactate synthase I/II/III large subunit: E4T55_00365, E4T55_04415.
- 2-Oxobutanoate <=> (S)-2-Aceto-2-hydroxybutanoate. Pyruvate + 2-Oxobutanoate <=> (S)-2-Aceto-2-hydroxybutanoate + CO2 (R08648, EC 2.2.1.6). Catalysed by acetolactate synthase I/II/III large subunit: E4T55_00365, E4T55_04415.
- (S)-3-Methyl-2-oxopentanoic acid <=> L-Isoleucine. L-Isoleucine + 2-Oxoglutarate <=> (S)-3-Methyl-2-oxopentanoic acid + L-Glutamate (R02199, EC 2.6.1.42). Catalysed by branched-chain amino acid aminotransferase: E4T55_11595.
- 5-Oxopentanoate <=> Glutarate. 5-Oxopentanoate + NAD+ + H2O <=> Glutarate + NADH + H+ (R02401, EC 1.2.1.20). Catalysed by succinate-semialdehyde dehydrogenase / glutarate-semialdehyde dehydrogenase: E4T55_14540.
- Glutaryl-CoA <=> Crotonoyl-CoA. Glutaryl-CoA + Electron-transferring flavoprotein <=> Crotonoyl-CoA + Reduced electron-transferring flavoprotein + CO2 (R02488, EC 1.3.8.6). Catalysed by glutaryl-CoA dehydrogenase: E4T55_09980.
- 1,4-Dihydroxy-2-naphthoyl-CoA <=> 1,4-Dihydroxy-2-naphthoate. 1,4-Dihydroxy-2-naphthoyl-CoA + H2O <=> 1,4-Dihydroxy-2-naphthoate + CoA (R07262, EC 3.1.2.28). Catalysed by 1,4-dihydroxy-2-naphthoyl-CoA hydrolase: E4T55_10130.
- L-2-Aminoadipate 6-semialdehyde <=> L-2-Aminoadipate (R13037). Catalysed by L-aminoadipate-semialdehyde dehydrogenase: E4T55_14850.
- 2-Phosphoglycolate <=> Glycolate. 2-Phosphoglycolate + H2O <=> Glycolate + Orthophosphate (R01334, EC 3.1.3.18). Catalysed by phosphoglycolate phosphatase: E4T55_10245.
- Thiamin monophosphate <=> Thiamin diphosphate. ATP + Thiamin monophosphate <=> ADP + Thiamin diphosphate (R00617, EC 2.7.4.16). Catalysed by thiamine-monophosphate kinase: thiL (E4T55_03980).
- Demethylmenaquinol <=> Menaquinol. Demethylmenaquinol + S-Adenosyl-L-methionine <=> Menaquinol + S-Adenosyl-L-homocysteine (R09736, EC 2.1.1.163). Catalysed by demethylmenaquinone methyltransferase / 2-methoxy-6-polyprenyl-1,4-benzoquinol methylase: ubiE.
- L-Cystathionine <=> L-Homocysteine. L-Cystathionine + H2O <=> L-Homocysteine + Ammonia + Pyruvate (R01286, EC 4.4.1.13). Catalysed by cysteine-S-conjugate beta-lyase: E4T55_13615.
- 5-Carboxy-2-pentenoyl-CoA <=> (3S)-3-Hydroxyadipyl-CoA. 5-Carboxy-2-pentenoyl-CoA + H2O <=> (3S)-3-Hydroxyadipyl-CoA (R06942, EC 4.2.1.17). Catalysed by 3-hydroxyacyl-CoA dehydrogenase / enoyl-CoA hydratase / 3-hydroxybutyryl-CoA epimerase: E4T55_01675.
- (3S)-3-Hydroxyadipyl-CoA <=> 3-Oxoadipyl-CoA. (3S)-3-Hydroxyadipyl-CoA + NAD+ <=> 3-Oxoadipyl-CoA + NADH + H+ (R06941, EC 1.1.1.35). Catalysed by 3-hydroxyacyl-CoA dehydrogenase / enoyl-CoA hydratase / 3-hydroxybutyryl-CoA epimerase: E4T55_01675.
- 3-Oxoadipyl-CoA <=> Succinyl-CoA. Succinyl-CoA + Acetyl-CoA <=> CoA + 3-Oxoadipyl-CoA (R00829, EC 2.3.1.16). Catalysed by acetyl-CoA acyltransferase: E4T55_00010.
- Coproporphyrin III <=> Fe-coproporphyrin III. Fe-coproporphyrin III + 2 H+ <=> Coproporphyrin III + Fe2+ (R11329, EC 4.99.1.9). Catalysed by protoporphyrin/coproporphyrin ferrochelatase: E4T55_09380.
- L-Kynurenine <=> 3-Hydroxy-L-kynurenine. L-Kynurenine + Oxygen + NADPH + H+ <=> 3-Hydroxy-L-kynurenine + NADP+ + H2O (R01960, EC 1.14.13.9). Catalysed by kynurenine 3-monooxygenase: E4T55_13625.
- Oxaloacetate <=> L-Aspartate. L-Aspartate + 2-Oxoglutarate <=> Oxaloacetate + L-Glutamate (R00355, EC 2.6.1.1). Catalysed by aspartate aminotransferase: E4T55_07090.
- N-Acetyl-L-citrulline <=> L-Citrulline. N-Acetyl-L-citrulline + H2O <=> Acetate + L-Citrulline (R09107, EC 3.5.1.16). Catalysed by acetylornithine deacetylase: argE.
- Anthraniloyl-CoA <=> 2-Methylquinolin-4-ol. Anthraniloyl-CoA + 2 Malonyl-CoA <=> 2-Methylquinolin-4-ol + 3 CO2 + 3 CoA (R12049, EC 2.3.1.-). Catalysed by acyl carrier protein: acpP (E4T55_00240), E4T55_06165, E4T55_13030.
- Indoleglycerol phosphate <=> Indole. Indoleglycerol phosphate <=> Indole + D-Glyceraldehyde 3-phosphate (R02340, EC 4.2.1.20). Catalysed by tryptophan synthase alpha chain: E4T55_01265; tryptophan synthase beta chain: trpB.
- Nitric oxide <=> Nitrous oxide. 2 Nitric oxide + 2 Ferrocytochrome c + 2 H+ <=> Nitrous oxide + 2 Ferricytochrome c + H2O (R00294, EC 1.7.2.5). Catalysed by nitric oxide reductase subunit B: E4T55_11940.
- Acetate <=> Acetyl-CoA. ATP + Acetate + CoA <=> AMP + Diphosphate + Acetyl-CoA (R00235, EC 6.2.1.1). Catalysed by acetyl-CoA synthetase: acs (E4T55_08270).
- Thiamin monophosphate <=> Thiamine. Thiamin monophosphate + H2O <=> Thiamine + Orthophosphate (R02135, EC 3.1.3.100). Catalysed by ribosome biogenesis GTPase / thiamine phosphate phosphatase: rsgA (E4T55_09480).
- Thiamine <=> Thiamin diphosphate. ATP + Thiamine <=> AMP + Thiamin diphosphate (R00619, EC 2.7.6.2). Catalysed by thiamine pyrophosphokinase: E4T55_02525.
- 2-trans,6-trans-Farnesal <=> Farnesoic acid. 2-trans,6-trans-Farnesal + NAD+ + H2O <=> Farnesoic acid + NADH + H+ (R08146, EC 1.2.1.3). Catalysed by aldehyde dehydrogenase (NAD+): E4T55_14000.
- 7,8-Dihydroneopterin 3'-triphosphate <=> 6-Pyruvoyltetrahydropterin. 7,8-Dihydroneopterin 3'-triphosphate <=> 6-Pyruvoyltetrahydropterin + Triphosphate (R04286, EC 4.2.3.12). Catalysed by 6-pyruvoyltetrahydropterin/6-carboxytetrahydropterin synthase: E4T55_06250.
- Ammonia <=> L-Glutamine. ATP + L-Glutamate + Ammonia <=> ADP + Orthophosphate + L-Glutamine (R00253, EC 6.3.1.2). Catalysed by glutamine synthetase: glnA (E4T55_00065).
- (2R)-3-Sulfolactate <=> 3-Sulfopyruvate. (2R)-3-Sulfolactate + NAD+ <=> 3-Sulfopyruvate + NADH + H+ (R07136, EC 1.1.1.37). Catalysed by malate dehydrogenase: E4T55_12215.
- 3-Oxopropanoate <=> Acetyl-CoA. 3-Oxopropanoate + CoA + NAD+ <=> Acetyl-CoA + CO2 + NADH + H+ (R00705, EC 1.2.1.18, 1.2.1.27). Catalysed by malonate-semialdehyde dehydrogenase (acetylating) / methylmalonate-semialdehyde dehydrogenase: E4T55_08260.
- 3-Oxopropanoate <=> Acetyl-CoA. 3-Oxopropanoate + CoA + NADP+ <=> Acetyl-CoA + CO2 + NADPH + H+ (R00706, EC 1.2.1.18). Catalysed by malonate-semialdehyde dehydrogenase (acetylating) / methylmalonate-semialdehyde dehydrogenase: E4T55_08260.
- L-Serine <=> Pyruvate. L-Serine <=> Pyruvate + Ammonia (R00220, EC 4.3.1.17). Catalysed by L-serine dehydratase: E4T55_02070.
- 3-Aminopropanal <=> beta-Alanine. 3-Aminopropanal + NAD+ + H2O <=> beta-Alanine + NADH + H+ (R00904, EC 1.2.1.3). Catalysed by aldehyde dehydrogenase (NAD+): E4T55_14000.
- 8-Amino-7-(carboxyamino)nonanoate <=> Dethiobiotin. 8-Amino-7-(carboxyamino)nonanoate + ATP <=> Dethiobiotin + ADP + Orthophosphate (R12934, EC 6.3.3.3). Catalysed by dethiobiotin synthetase: bioD.
- CDP-4-dehydro-6-deoxy-D-glucose <=> CDP-4-dehydro-3,6-dideoxy-D-glucose. CDP-4-dehydro-3,6-dideoxy-D-glucose + NAD+ + H2O <=> CDP-4-dehydro-6-deoxy-D-glucose + NADH + H+ (R03391, EC 1.17.1.1). Catalysed by CDP-4-dehydro-6-deoxyglucose reductase, E3: E4T55_09025.
- CDP-4-dehydro-6-deoxy-D-glucose <=> CDP-4-dehydro-3,6-dideoxy-D-glucose. CDP-4-dehydro-3,6-dideoxy-D-glucose + NADP+ + H2O <=> CDP-4-dehydro-6-deoxy-D-glucose + NADPH + H+ (R03392, EC 1.17.1.1). Catalysed by CDP-4-dehydro-6-deoxyglucose reductase, E3: E4T55_09025.
- UDP-2-acetamido-2-deoxy-alpha-D-ribo-hex-3-uluronate <=> UDP-2-acetamido-3-amino-2,3-dideoxy-alpha-D-glucuronate. UDP-2-acetamido-2-deoxy-alpha-D-ribo-hex-3-uluronate + L-Glutamate <=> UDP-2-acetamido-3-amino-2,3-dideoxy-alpha-D-glucuronate + 2-Oxoglutarate (R10141, EC 2.6.1.98). Catalysed by UDP-2-acetamido-2-deoxy-ribo-hexuluronate aminotransferase: E4T55_00670.
- 1D-myo-Inositol 3-phosphate <=> myo-Inositol. 1D-myo-Inositol 3-phosphate + H2O <=> myo-Inositol + Orthophosphate (R01187, EC 3.1.3.25). Catalysed by myo-inositol-1(or 4)-monophosphatase: E4T55_01040.
- L-Arginine <=> Agmatine. L-Arginine <=> Agmatine + CO2 (R00566, EC 4.1.1.19). Catalysed by arginine decarboxylase: speA (E4T55_14305).
- N4-Acetylaminobutanal <=> 4-Acetamidobutanoate. N4-Acetylaminobutanal + NAD+ + H2O <=> 4-Acetamidobutanoate + NADH + H+ (R05050, EC 1.2.1.3). Catalysed by aldehyde dehydrogenase (NAD+): E4T55_14000.
- (S)-1-Pyrroline-5-carboxylate <=> L-Proline. L-Proline + NADP+ <=> (S)-1-Pyrroline-5-carboxylate + NADPH + H+ (R01251, EC 1.5.1.2). Catalysed by pyrroline-5-carboxylate reductase: E4T55_12570.
- (S)-Malate <=> Pyruvate + CO2. (S)-Malate + NADP+ <=> Pyruvate + CO2 + NADPH + H+ (R00216, EC 1.1.1.40). Catalysed by malate dehydrogenase (oxaloacetate-decarboxylating)(NADP+): E4T55_10440.
- Sulfate <=> Adenylyl sulfate. ATP + Sulfate <=> Diphosphate + Adenylyl sulfate (R00529, EC 2.7.7.4). Catalysed by bifunctional enzyme CysN/CysC: cysN (E4T55_12970); sulfate adenylyltransferase subunit 2: cysD (E4T55_12975).
- Adenylyl sulfate <=> 3'-Phosphoadenylyl sulfate. ATP + Adenylyl sulfate <=> ADP + 3'-Phosphoadenylyl sulfate (R00509, EC 2.7.1.25). Catalysed by bifunctional enzyme CysN/CysC: cysN.
- UDP-alpha-D-galactose <=> UDP-glucose. UDP-glucose <=> UDP-alpha-D-galactose (R00291, EC 5.1.3.2). Catalysed by UDP-glucose 4-epimerase: E4T55_02235.
- 1-Acyl-sn-glycerol 3-phosphate <=> Phosphatidate. Phosphatidate + CoA <=> 1-Acyl-sn-glycerol 3-phosphate + Acyl-CoA (R02241, EC 2.3.1.51). Catalysed by 1-acyl-sn-glycerol-3-phosphate acyltransferase: E4T55_09890.
- 2,5-Dioxopentanoate <=> 2-Oxoglutarate. 2,5-Dioxopentanoate + NADP+ + H2O <=> 2-Oxoglutarate + NADPH + H+ (R00264, EC 1.2.1.3). Catalysed by aldehyde dehydrogenase (NAD+): E4T55_14000.
- (S)-1-Pyrroline-5-carboxylate <=> L-Proline. L-Proline + NAD+ <=> (S)-1-Pyrroline-5-carboxylate + NADH + H+ (R01248, EC 1.5.1.2). Catalysed by pyrroline-5-carboxylate reductase: E4T55_12570.
- 3-Phosphonooxypyruvate <=> O-Phospho-L-serine. O-Phospho-L-serine + 2-Oxoglutarate <=> 3-Phosphonooxypyruvate + L-Glutamate (R04173, EC 2.6.1.52). Catalysed by phosphoserine aminotransferase: serC.
- Succinate semialdehyde <=> Succinate. Succinate semialdehyde + NAD+ + H2O <=> Succinate + NADH + H+ (R00713, EC 1.2.1.16). Catalysed by succinate-semialdehyde dehydrogenase / glutarate-semialdehyde dehydrogenase: E4T55_14540.
- Succinate semialdehyde <=> Succinate. Succinate semialdehyde + NADP+ + H2O <=> Succinate + NADPH + H+ (R00714, EC 1.2.1.16, 1.2.1.79). Catalysed by succinate-semialdehyde dehydrogenase / glutarate-semialdehyde dehydrogenase: E4T55_14540.
- alpha-D-Glucose 6-phosphate <=> D-Glucose 1-phosphate. D-Glucose 1-phosphate <=> alpha-D-Glucose 6-phosphate (R00959, EC 5.4.2.2). Catalysed by phosphomannomutase / phosphoglucomutase: E4T55_04920.
- L-Arogenate <=> L-Phenylalanine. L-Arogenate <=> L-Phenylalanine + H2O + CO2 (R00691, EC 4.2.1.51). Catalysed by prephenate dehydratase: E4T55_04615.
- O-Acetyl-L-serine + Hydrogen sulfide <=> L-Cysteine. O-Acetyl-L-serine + Hydrogen sulfide <=> L-Cysteine + Acetate (R00897, EC 2.5.1.47). Catalysed by cysteine synthase: E4T55_05860.
- D-Glucose 1-phosphate <=> D-Glucose 6-phosphate (R08639, EC 5.4.2.2). Catalysed by phosphomannomutase / phosphoglucomutase: E4T55_04920.
- Hexadecanoic acid <=> Palmitoyl-CoA. ATP + Hexadecanoic acid + CoA <=> AMP + Palmitoyl-CoA + Diphosphate (R01280, EC 6.2.1.3). Catalysed by long-chain-fatty-acid---CoA ligase: E4T55_00835, E4T55_02130.
- Ubiquinone + NADH + H+ => Ubiquinol + NAD+. Ubiquinone + NADH + H+ + 4 H+ <=> Ubiquinol + NAD+ + 4 H+ (R11945, EC 7.1.1.2). Catalysed by NADH-quinone oxidoreductase subunit E: nuoE (E4T55_05785); NADH-quinone oxidoreductase subunit F: E4T55_05780; NADH-quinone oxidoreductase subunit G: E4T55_05775; NADH-quinone oxidoreductase subunit H: nuoH (E4T55_05770); NADH-quinone oxidoreductase subunit I: nuoI (E4T55_05765); NADH-quinone oxidoreductase subunit J: E4T55_05760; NADH-quinone oxidoreductase subunit K: nuoK (E4T55_05755); NADH-quinone oxidoreductase subunit L: nuoL (E4T55_05750); NADH-quinone oxidoreductase subunit M: E4T55_05745; NADH-quinone oxidoreductase subunit N: nuoN (E4T55_05740).
- D-Ribose 5-phosphate <=> 5-Phospho-alpha-D-ribose 1-diphosphate. ATP + D-Ribose 5-phosphate <=> AMP + 5-Phospho-alpha-D-ribose 1-diphosphate (R01049, EC 2.7.6.1). Catalysed by ribose-phosphate pyrophosphokinase: E4T55_09225, E4T55_09860.
- 2-Oxoadipate <=> Glutaryl-CoA. 2-Oxoadipate + CoA + NAD+ <=> Glutaryl-CoA + CO2 + NADH + H+ (R01933, EC 1.2.1.-). Catalysed by dihydrolipoyl dehydrogenase: lpdA, E4T55_14500; 2-oxoglutarate dehydrogenase E2 component (dihydrolipoamide succinyltransferase): odhB.
- Malonyl-[acyl-carrier protein] + Hexadecanoyl-[acp] <=> 3-Oxostearoyl-[acp]. Hexadecanoyl-[acp] + Malonyl-[acyl-carrier protein] <=> 3-Oxostearoyl-[acp] + Acyl-carrier protein + CO2 (R07762, EC 2.3.1.179, 2.3.1.41). Catalysed by 3-oxoacyl-[acyl-carrier-protein] synthase I: E4T55_06180; 3-oxoacyl-[acyl-carrier-protein] synthase II: fabF, E4T55_06175, E4T55_06620.
- 3-Oxostearoyl-[acp] <=> (3R)-3-Hydroxyoctadecanoyl-[acyl-carrier protein]. 3-Oxostearoyl-[acp] + NADPH + H+ <=> (3R)-3-Hydroxyoctadecanoyl-[acyl-carrier protein] + NADP+ (R07763, EC 1.1.1.100). Catalysed by 3-oxoacyl-[acyl-carrier protein] reductase: fabG.
- (3R)-3-Hydroxyoctadecanoyl-[acyl-carrier protein] <=> (2E)-Octadecenoyl-[acp]. (3R)-3-Hydroxyoctadecanoyl-[acyl-carrier protein] <=> (2E)-Octadecenoyl-[acp] + H2O (R07764, EC 2.3.1.-, 4.2.1.-). Catalysed by 3-hydroxyacyl-[acyl-carrier-protein] dehydratase: fabZ.
- (2E)-Octadecenoyl-[acp] <=> Octadecanoyl-[acyl-carrier protein]. (2E)-Octadecenoyl-[acp] + NADH + H+ <=> Octadecanoyl-[acyl-carrier protein] + NAD+ (R07765, EC 1.3.1.9). Catalysed by enoyl-[acyl-carrier protein] reductase I: E4T55_02715, fabI.
- CoA <=> Acyl-carrier protein. CoA + Apo-[acyl-carrier protein] <=> Adenosine 3',5'-bisphosphate + Acyl-carrier protein (R01625, EC 2.7.8.-). Catalysed by 4'-phosphopantetheinyl transferase: E4T55_02390.
- Acetoacetyl-CoA <=> Acetoacetate. ATP + Acetoacetate + CoA <=> AMP + Diphosphate + Acetoacetyl-CoA (R01357, EC 6.2.1.16). Catalysed by acetoacetyl-CoA synthetase: E4T55_02585.

Name of this pathway: Metabolic pathways - Legionella israelensis
KEGG pathway lib01100
